# Cardiolipin Biosynthesis CL(i-12:0/i-14:0/21:0/21:0) (SMP0390076)

Organism: Homo sapiens
Category: Metabolite Pathway / Metabolic

## Summary
Cardiolipin (CL) is an important component of the inner mitochondrial membrane where it constitutes about 20% of the total lipid composition. It is essential for the optimal function of numerous enzymes that are involved in mitochondrial energy metabolism (Wikipedia). Cardiolipin biosynthesis occurs mainly in the mitochondria, but there also exists an alternative synthesis route for CDP-diacylglycerol that takes place in the endoplasmic reticulum. This second route may supplement this pathway. All membrane-localized enzymes are coloured dark green in the image. First, dihydroxyacetone phosphate (or glycerone phosphate) from glycolysis is used by the cytosolic enzyme glycerol-3-phosphate dehydrogenase [NAD(+)] to synthesize sn-glycerol 3-phosphate. Second, the mitochondrial outer membrane enzyme glycerol-3-phosphate acyltransferase esterifies an acyl-group to the sn-1 position of sn-glycerol 3-phosphate to form 1-acyl-sn-glycerol 3-phosphate (lysophosphatidic acid or LPA). Third, the enzyme 1-acyl-sn-glycerol-3-phosphate acyltransferase converts LPA into phosphatidic acid (PA or 1,2-diacyl-sn-glycerol 3-phosphate) by esterifying an acyl-group to the sn-2 position of the glycerol backbone. PA is then transferred to the inner mitochondrial membrane to continue cardiolipin synthesis. Fourth, magnesium-dependent phosphatidate cytidylyltransferase catalyzes the conversion of PA into CDP-diacylglycerol. Fifth, CDP-diacylglycerol--glycerol-3-phosphate 3-phosphatidyltransferase synthesizes phosphatidylglycerophosphate (PGP). Sixth, phosphatidylglycerophosphatase and protein-tyrosine phosphatase dephosphorylates PGP to form phosphatidylglycerol (PG). Last, cardiolipin synthase catalyzes the synthesis of cardiolipin by transferring a phosphatidyl group from a second CDP-diacylglycerol to PG. It requires a divalent metal cation cofactor.

## References
PMID 16678169, PMID 21173190, PMID 22409430, PMID 18238778, PMID 16460752, PMID 24549054, PMID 7772607, PMID 14702039, PMID 17974005